A KEGG organism pathway
Organism: Bartonella tribocorum CIP 105476 (Prokaryotes > Bacteria > Alphaproteobacteria > Bartonella)
The steps and any description are KEGG's general ones. This genome's genes are matched to them by orthology.

## Reaction sequence 1
Step 1: D-Fructose 6-phosphate => D-Glucosamine 6-phosphate. L-Glutamine + D-Fructose 6-phosphate <=> L-Glutamate + D-Glucosamine 6-phosphate (R00768, EC 2.6.1.16). Catalysed by glutamine---fructose-6-phosphate transaminase (isomerizing): glmS (BT_1366).
Step 2: D-Glucosamine 6-phosphate <=> alpha-D-Glucosamine 1-phosphate. alpha-D-Glucosamine 1-phosphate <=> D-Glucosamine 6-phosphate (R02060, EC 5.4.2.10). Catalysed by phosphoglucosamine mutase: mrsA (BT_2355).
Step 3: alpha-D-Glucosamine 1-phosphate => N-Acetyl-alpha-D-glucosamine 1-phosphate. Acetyl-CoA + alpha-D-Glucosamine 1-phosphate <=> CoA + N-Acetyl-alpha-D-glucosamine 1-phosphate (R05332, EC 2.3.1.157). Catalysed by bifunctional UDP-N-acetylglucosamine pyrophosphorylase / glucosamine-1-phosphate N-acetyltransferase: glmU (BT_1367).
Step 4: N-Acetyl-alpha-D-glucosamine 1-phosphate => UDP-N-acetyl-alpha-D-glucosamine. UTP + N-Acetyl-alpha-D-glucosamine 1-phosphate <=> Diphosphate + UDP-N-acetyl-alpha-D-glucosamine (R00416, EC 2.7.7.23). Catalysed by bifunctional UDP-N-acetylglucosamine pyrophosphorylase / glucosamine-1-phosphate N-acetyltransferase: glmU.
Step 5: UDP-N-acetyl-alpha-D-glucosamine => UDP-N-acetyl-3-(1-carboxyvinyl)-D-glucosamine. Phosphoenolpyruvate + UDP-N-acetyl-alpha-D-glucosamine <=> UDP-N-acetyl-3-(1-carboxyvinyl)-D-glucosamine + Orthophosphate (R00660, EC 2.5.1.7). Catalysed by UDP-N-acetylglucosamine 1-carboxyvinyltransferase: murA (BT_2096).
Step 6: UDP-N-acetyl-3-(1-carboxyvinyl)-D-glucosamine => UDP-N-acetylmuramate. UDP-N-acetylmuramate + NAD+ <=> UDP-N-acetyl-3-(1-carboxyvinyl)-D-glucosamine + NADH + H+ (R03191, EC 1.3.1.98). Catalysed by UDP-N-acetylmuramate dehydrogenase: murB (BT_1589). Alternatively: UDP-N-acetylmuramate + NADP+ <=> UDP-N-acetyl-3-(1-carboxyvinyl)-D-glucosamine + NADPH + H+ (R03192, EC 1.3.1.98). Catalysed by UDP-N-acetylmuramate dehydrogenase: murB.

## Reaction sequence 2 (genes listed for only part of it)
Step 1: alpha-D-Glucose => alpha-D-Glucose 6-phosphate. Reaction R01786 or R02189. No gene is listed for this step.
Step 2: alpha-D-Glucose 6-phosphate <=> D-Glucose 1-phosphate. D-Glucose 1-phosphate <=> alpha-D-Glucose 6-phosphate (R00959, EC 5.4.2.2). Catalysed by phosphoglucomutase: pgm (BT_1724).
Step 3: D-Glucose 1-phosphate <=> UDP-glucose. UTP + D-Glucose 1-phosphate <=> Diphosphate + UDP-glucose (R00289, EC 2.7.7.9). Catalysed by UTP--glucose-1-phosphate uridylyltransferase: galU (BT_0193).

## Further reactions
- alpha-D-Glucose 6-phosphate <=> beta-D-Fructose 6-phosphate (R02740, EC 5.3.1.9). Catalysed by glucose-6-phosphate isomerase: pgi (BT_0150).
- alpha-D-Glucose 6-phosphate <=> D-Fructose 6-phosphate (R13199, EC 5.3.1.9). Catalysed by glucose-6-phosphate isomerase: pgi.
- D-Mannose => D-Mannose 6-phosphate. Protein N(pi)-phospho-L-histidine + D-Mannose <=> Protein histidine + D-Mannose 6-phosphate (R02630, EC 2.7.1.191). Catalysed by mannose PTS system EIIA component: BT_0059.

## Compounds on the reference map, across all species
UDP-glucose; D-Glucose; UDP-N-acetyl-alpha-D-glucosamine; UDP-alpha-D-galactose; GDP-mannose; D-Glucose 1-phosphate; D-Galactose; CMP-N-acetylneuraminate; N-Acetyl-D-glucosamine; D-Mannose; UDP-glucuronate; D-Xylose; UDP-D-xylose; D-Glucuronate; UDP-N-acetyl-D-galactosamine; L-Arabinose; alpha-D-Glucose; N-Acetylneuraminate; D-Mannose 6-phosphate; GDP-L-fucose; D-Glucosamine; D-Galacturonate; D-Glucosamine 6-phosphate; N-Acetyl-D-glucosamine 6-phosphate; GDP-glucose; alpha-D-Galactose 1-phosphate; Chitin; ADP-glucose; CDP-glucose; UDP-D-galacturonate; D-Mannose 1-phosphate; N-Acetyl-D-mannosamine; alpha-D-Glucose 6-phosphate; Pectin; Chitosan; UDP-L-arabinose; GDP-D-mannuronate; Ferricytochrome b5; Ferrocytochrome b5; L-Fucose; UDP-N-acetylmuramate; UDP-N-acetyl-D-mannosamine; CDP-4-dehydro-6-deoxy-D-glucose; GDP-4-dehydro-6-deoxy-D-mannose; UDP-apiose; Chitobiose; CDP-abequose; UDP-L-rhamnose; GDP-L-galactose; UDP-L-iduronate; beta-D-Fructose; 1,4-beta-D-Xylan; Arabinan; N-Acetylmuramate; GDP-6-deoxy-D-talose; L-Fucose 1-phosphate; GDP-6-deoxy-D-mannose; N-Glycoloyl-neuraminate; CDP-3,6-dideoxy-D-glucose; CDP-3,6-dideoxy-D-mannose; CMP-N-glycoloylneuraminate; alpha-D-Xylose 1-phosphate; beta-L-Arabinose 1-phosphate; 1-Phospho-alpha-D-galacturonate; UDP-4-dehydro-6-deoxy-D-glucose; N-Acetyl-D-mannosamine 6-phosphate; CDP-4-dehydro-3,6-dideoxy-D-glucose; N-Acetyl-alpha-D-glucosamine 1-phosphate; UDP-N-acetyl-2-amino-2-deoxy-D-glucuronate; UDP-N-acetyl-3-(1-carboxyvinyl)-D-glucosamine; beta-D-Fructose 6-phosphate; D-Glucuronate 1-phosphate; D-Glucosaminide; alpha-D-Glucosamine 1-phosphate; UDP-N-acetyl-D-mannosaminouronate; N-Acetylneuraminate 9-phosphate; UDP-6-sulfoquinovose; UDP-N-acetyl-D-galactosaminuronic acid; GDP-L-gulose; UDP-L-Ara4N; UDP-L-Ara4FN; UDP-L-Ara4O; Undecaprenyl phosphate alpha-L-Ara4FN; N-Acetylmuramic acid 6-phosphate; CDP-4-dehydro-3,6-dideoxy-D-glucose epimer; CDP-ascarylose; UDP-4-keto-rhamnose; UDP-2,3-diacetamido-2,3-dideoxy-alpha-D-glucuronate; UDP-2,3-diacetamido-2,3-dideoxy-alpha-D-mannuronate; UDP-2-acetamido-2,6-dideoxy-beta-L-arabino-hexos-4-ulose; UDP-4-amino-4,6-dideoxy-N-acetyl-beta-L-altrosamine; UDP-2,4-bis(acetamido)-2,4,6-trideoxy-beta-L-altropyranose; 2,4-Bis(acetamido)-2,4,6-trideoxy-beta-L-altropyranose; Pseudaminic acid; CMP-pseudaminic acid; UDP-2-acetamido-3-amino-2,3-dideoxy-alpha-D-glucuronate; UDP-2-acetamido-2-deoxy-alpha-D-ribo-hex-3-uluronate

The pathway described above: Amino sugar and nucleotide sugar metabolism - Bartonella tribocorum CIP 105476
KEGG pathway btr00520
Class: Metabolism > Carbohydrate metabolism

## Modules complete in this genome
- UDP-GlcNAc biosynthesis, prokaryotes, Fru-6P => UDP-GlcNAc (M00909)
- UDP-MurNAc biosynthesis, Fru-6P => UDP-MurNAc (M00995)
